AGORA 1.03 Leuconostoc gelidum JB7: NAD metabolism
Organism: Leuconostoc gelidum JB7
13 reactions and 9 genes.

1. NAD Kinase (NADK), EC 2.7.1.23
   ATP + NAD+ => ADP + H+ + NADP+  (cytosol)
   Genes: g.25724.CDS.305

2. NAD kinase (dTTP) (NADK2), EC 2.7.1.23
   dTTP + NAD+ => dTDP + H+ + NADP+  (cytosol)
   Genes: g.25724.CDS.305

3. NAD Nucleosidase (NADN), EC 3.2.2.5, 3.2.2.6, 3.5.1.-
   H2O + NAD+ => ADPribose + H+ + Nicotinamide  (cytosol)

4. Nicotinamide Ribotide (NMN) Synthetase (NMNS), EC 2.4.2.12
   H+ + Nicotinamide + 5-Phospho-alpha-D-ribose 1-diphosphate => NMN + Diphosphate  (cytosol)
   Genes: g.25724.CDS.464

5. nicotinamide-nucleotide adenylyltransferase (NMNAT), EC 2.7.7.1, 2.7.7.18
   ATP + H+ + NMN => NAD+ + Diphosphate  (cytosol)
   Genes: g.25724.CDS.1777 or g.25724.CDS.1346

6. NMN phosphatase (NMNPH)
   ADP + H+ + NMN => ATP + N-Ribosylnicotinamide  (cytosol)
   Genes: g.25724.CDS.1777 or g.25724.CDS.104

7. nicotinamidase (NNAM), EC 3.5.1.19
   H2O + Nicotinamide => Nicotinate + Ammonium  (cytosol)

8. NAPRTase (NAPRT), EC 2.4.2.11
   H+ + Nicotinate + 5-Phospho-alpha-D-ribose 1-diphosphate => Nicotinate D-ribonucleotide + Diphosphate  (cytosol)
   Genes: g.25724.CDS.1145

9. Nicotinate-Nucleotide Adenylyltransferase (NNATr), EC 2.7.7.1, 2.7.7.18
   ATP + H+ + Nicotinate D-ribonucleotide => Deamino-NAD+ + Diphosphate  (cytosol)
   Genes: 1229756.3.peg.1410

10. NAD synthase (nh3) (NADS1), EC 6.3.1.5, 6.3.5.1
   ATP + Deamino-NAD+ + Ammonium => AMP + H+ + NAD+ + Diphosphate  (cytosol)
   Genes: 1229756.3.peg.1311

11. NAD Synthase (Glutamine-Hydrolysing) (NADS2), EC 6.3.5.1
   ATP + Deamino-NAD+ + L-glutamine + H2O => AMP + L-glutamate(1-) + H+ + NAD+ + Diphosphate  (cytosol)

12. Nicotinate-nucleotide dimethylbenzimidazole phosphoribosyltransferase (NNDMBRT), EC 2.4.2.21
   5,6-Dimethylbenzimidazole + Nicotinate D-ribonucleotide => N1-(5-Phospho-alpha-D-ribosyl)-5,6-dimethylbenzimidazole + H+ + Nicotinate  (cytosol)
   Genes: unknown gene

13. Nicotinate-Nucleotide Diphosphorylase (Carboxylating) (NNDPR), EC 2.4.2.19
   2 H+ + 5-Phospho-alpha-D-ribose 1-diphosphate + quinolinate(2-) => CO2 + Nicotinate D-ribonucleotide + Diphosphate  (cytosol)
   Genes: g.25724.CDS.1379

Genes: g.25724.CDS.305, 1229756.3.peg.1311, g.25724.CDS.1145, g.25724.CDS.1777, g.25724.CDS.1346, g.25724.CDS.104, g.25724.CDS.464, 1229756.3.peg.1410, g.25724.CDS.1379